# Cardiolipin Biosynthesis CL(10:0/15:1(9Z)/15:1(11Z)/22:1(9Z)) (SMP0004239, PW005037)

Organism: Saccharomyces cerevisiae
Category: Metabolite Pathway / Metabolic

## Summary
The biosynthesis of cardiolipin (CL) begins in the endoplasmic reticulum. Glycerone phosphate interacts with an NADPH resulting in the release of NADP and glycerol 3-phosphate. Glycerol 3-phosphate reacts with glycerol-3-phosphate O-acyltransferase resulting in the release of 1-acyl-sn-glycerol 3-phosphate (lysophosphatidic acid or LysoPA). The resulting compound reacts with an acyl-CoA via lysophosphatidate acyltransferase, resulting in the release of a phosphatidic acid (PA or 1,2-diacyl-sn-glycerol 3-phosphate). Phosphatidic acid is transported to the mitochondrial outer membrane. Once in, it gets transported into the mitochondrial inner membrane. The phosphatidic acid reacts with cytidine triphosphate through a phosphatidate cytidyltransferase resulting in the release of a CDP-diacylglycerol (CDP-DG). The resulting compound reacts with a glycerol 3-phosphate through a CDP-diacylglycerol-glycerol-3-phosphate 3-phosphatidyltransferase resulting in the release of cytidine monophosphate and phosphatidylglycerophosphate (PGP). PGP reacts with phosphatidylglycerophosphatase GEP4 resulting in the release of phosphatidylglycerol (PG). PG reacts with a CDP-DG through a cardiolipin synthase resulting in the release of CL and cytidine monophosphate. Cardiolipin remodelling begins with the removal of an acyl chain to form 1-monolysocardiolipin (1-MLCL) via the lipase Cld1p. This is followed by the enzyme Taz1p transferring an acyl chain from a phospholipid (e.g. phosphatidylcholine) to reform cardiolipin.

## Proteins
Glycerol-3-phosphate O-acyltransferase 2 (GPT2, P36148); Glycerol-3-phosphate O-acyltransferase 1 (SCT1, P32784); acyl-CoA:lyso-phospholipid acyltransferase (ALE1, Q08548); Probable 1-acyl-sn-glycerol-3-phosphate acyltransferase (SLC1, P33333); Lipase 4 (TGL4, P36165); Lysophosphatidic acid:oleoyl-CoA acyltransferase 1 (LOA1, Q06508); Lipase 5 (TGL5, Q12043); CDP-diacylglycerol--glycerol-3-phosphate 3-phosphatidyltransferase (PGS1, P25578); Phosphatidate cytidylyltransferase, mitochondrial (TAM41, P53230); Phosphatidylglycerophosphatase GEP4, mitochondrial (GEP4, P38812); Protein UPS1, mitochondrial (UPS1, Q05776); Mitochondrial distribution and morphology protein 34 (MDM34, P53083); Phosphatidate cytidylyltransferase (CDS1, P38221); Mitochondrial distribution and morphology protein 35 (MDM35, O60200); Maintenance of mitochondrial morphology protein 1 (MMM1, P41800); Mitochondrial distribution and morphology protein 10 (MDM10, P18409); Mitochondrial distribution and morphology protein 12 (MDM12, Q92328); Cardiolipin synthase (CMP-forming) (CRD1, Q07560); lipase Cldp1 (CENPK1137D_3078, N1P9W4); transacylase Taz1p (CENPK1137D_1833, N1NWI7)

## Metabolites
(2E)-Hexadecenoyl-CoA; 1-MLCL(0:0/16:0/16:0/16:0); 1-palmitoylglycerol 3-phosphate; 2-MLCL(16:0/16:0/16:0/0:0); CDP-DG(10:0/15:1(9Z)); CDP-DG(15:1(11Z)/22:1(9Z)); CL(10:0/15:1(9Z)/15:1(11Z)/22:1(9Z)); Coenzyme A; Cytidine monophosphate; Cytidine triphosphate; Glycerol 3-phosphate; Glycerone phosphate; Hydrogen Ion; NADP; NADPH; PA(10:0/15:1(9Z)); PG(16:0/16:0); PGP(16:0/16:0); Palmityl-CoA; Phosphate; Pyrophosphate; Water

## Steps
1. Hydrogen Ion + Glycerone phosphate + NADPH => NADP + Glycerol 3-phosphate
2. (2E)-Hexadecenoyl-CoA + Glycerol 3-phosphate => Coenzyme A + 1-palmitoylglycerol 3-phosphate; catalyst: Glycerol-3-phosphate O-acyltransferase (GPT2, SCT1)
3. Palmityl-CoA + 1-palmitoylglycerol 3-phosphate => Coenzyme A + PA(10:0/15:1(9Z)); catalyst: oleoyl-CoA: lysophosphatidate acyltransferase (LOA1, ALE1, TGL4, SLC1, TGL5)
4. Transport: PA(10:0/15:1(9Z)) [Endoplasmic Reticulum] => PA(10:0/15:1(9Z)) [Mitochondrial Outer Membrane]; transporter: ERMES COMPLEX (MMM1, MDM12, MDM10, MDM34)
5. Transport: PA(10:0/15:1(9Z)) [Mitochondrial Outer Membrane] => PA(10:0/15:1(9Z)) [Inner Membrane]; transporter: Ups1/Mdm35p heterodimer (UPS1, MDM35)
6. Cytidine triphosphate + PA(10:0/15:1(9Z)) + Hydrogen Ion => Pyrophosphate + CDP-DG(10:0/15:1(9Z)); catalyst: Phosphatidate cytidylyltransferase (CDS1, TAM41); EC 2.7.7.41
7. Glycerol 3-phosphate + CDP-DG(10:0/15:1(9Z)) => Cytidine monophosphate + PGP(16:0/16:0) + Hydrogen Ion; catalyst: CDP-diacylglycerol--glycerol-3-phosphate 3-phosphatidyltransferase (PGS1); EC 2.7.8.5
8. Water + PGP(16:0/16:0) => PG(16:0/16:0) + Phosphate; catalyst: Phosphatidylglycerophosphatase GEP4, mitochondrial (GEP4); EC 3.1.3.27
9. PG(16:0/16:0) + CDP-DG(15:1(11Z)/22:1(9Z)) => Cytidine monophosphate + Hydrogen Ion + CL(10:0/15:1(9Z)/15:1(11Z)/22:1(9Z)); catalyst: Cardiolipin synthase (CMP-forming) (CRD1); EC 2.7.8.41
10. CL(10:0/15:1(9Z)/15:1(11Z)/22:1(9Z)) => CL(10:0/15:1(9Z)/15:1(11Z)/22:1(9Z)) (the change is not specified)
11. CL(10:0/15:1(9Z)/15:1(11Z)/22:1(9Z)) => 1-MLCL(0:0/16:0/16:0/16:0); catalyst: lipase Cldp1 (CENPK1137D_3078)
12. 1-MLCL(0:0/16:0/16:0/16:0) => 2-MLCL(16:0/16:0/16:0/0:0)
13. 2-MLCL(16:0/16:0/16:0/0:0) => 2-MLCL(16:0/16:0/16:0/0:0) (the change is not specified)
14. 2-MLCL(16:0/16:0/16:0/0:0) => CL(10:0/15:1(9Z)/15:1(11Z)/22:1(9Z)); catalyst: transacylase Taz1p (CENPK1137D_1833)

## References
PMID 8196651, PMID 7961476, PMID 15210723, PMID 7476212, PMID 8789261, PMID 9169874, PMID 11544256, PMID 8196765, PMID 24374639, PMID 7608137, PMID 1332308, PMID 8972579, PMID 8203164